Citrate cycle (TCA cycle) - Mycoplasmoides gallisepticum R(high)
KEGG pathway mgh00020
Organism: Mycoplasmoides gallisepticum R(high) (Prokaryotes > Bacteria > Mycoplasmatota > Mycoplasmoides)
Derived from the reference map by orthology, which does not show that the pathway is active here.
Class: Metabolism > Carbohydrate metabolism

Pyruvate oxidation, pyruvate => acetyl-CoA (module M00307, complete in this genome)
1) Pyruvate + Thiamin diphosphate => 2-(alpha-Hydroxyethyl)thiamine diphosphate. Pyruvate + Thiamin diphosphate <=> 2-(alpha-Hydroxyethyl)thiamine diphosphate + CO2 (R00014, EC 1.2.4.1). Catalysed by pyruvate dehydrogenase E1 component subunit alpha: acoA (MGAH_0165); pyruvate dehydrogenase E1 component subunit beta: acoB (MGAH_0164).
2) 2-(alpha-Hydroxyethyl)thiamine diphosphate + Enzyme N6-(lipoyl)lysine <=> [Dihydrolipoyllysine-residue acetyltransferase] S-acetyldihydrolipoyllysine + Thiamin diphosphate (R03270, EC 1.2.4.1). Catalysed by pyruvate dehydrogenase E1 component subunit alpha: acoA; pyruvate dehydrogenase E1 component subunit beta: acoB.
3) [Dihydrolipoyllysine-residue acetyltransferase] S-acetyldihydrolipoyllysine <=> Acetyl-CoA + Enzyme N6-(dihydrolipoyl)lysine. Acetyl-CoA + Enzyme N6-(dihydrolipoyl)lysine <=> CoA + [Dihydrolipoyllysine-residue acetyltransferase] S-acetyldihydrolipoyllysine (R02569, EC 2.3.1.12). Catalysed by pyruvate dehydrogenase E2 component (dihydrolipoyllysine-residue acetyltransferase): aceF (MGAH_0162).
* Alternative to steps 1-3: Pyruvate => Acetyl-CoA. Pyruvate + CoA + NAD+ <=> Acetyl-CoA + CO2 + NADH + H+ (R00209, EC 1.2.1.104). Catalysed by pyruvate dehydrogenase E1 component subunit alpha: acoA; pyruvate dehydrogenase E1 component subunit beta: acoB; dihydrolipoyl dehydrogenase: lpd (MGAH_0161); pyruvate dehydrogenase E2 component (dihydrolipoyllysine-residue acetyltransferase): aceF.
4) Enzyme N6-(dihydrolipoyl)lysine <=> Enzyme N6-(lipoyl)lysine. Enzyme N6-(dihydrolipoyl)lysine + NAD+ <=> Enzyme N6-(lipoyl)lysine + NADH + H+ (R07618, EC 1.8.1.4). Catalysed by dihydrolipoyl dehydrogenase: lpd.

Modules complete in this genome
* Pyruvate oxidation, pyruvate => acetyl-CoA (M00307)
